Reactions with no subsystem in an organism or community that the file does not name (part 2 of 3)
Subsystem of Methylocystis_sp (SergioBordel/ModelsMethanotrophs), a genome-scale metabolic model of an organism or community that the file does not name. It holds 414 reactions and 219 genes.

122. 15-methyl-3-oxo-hexa-decanoyl-ACP:NADP+ oxidoreductase (rxn05405_c0), EC 1.1.1.0
   NADPH + H+ + 15-methyl-3-oxo-hexa-decanoyl-ACP ⇌ NADP + 15-methyl-3-hydroxy-hexa-decanoyl-ACP  (cytosol_0)
   Genes: 6666666.293523.peg.2749 or 6666666.293523.peg.2479 or 6666666.293523.peg.473 or 6666666.293523.peg.2307

123. 15-methyl-3-hydroxy-hexa-decanoyl-ACP hydro-lyase (rxn05406_c0), EC 4.2.1.0
   15-methyl-3-hydroxy-hexa-decanoyl-ACP → H2O + 15-methyl-trans-hexa-dec-2-enoyl-ACP  (cytosol_0)

124. 15-methyl-trans-hexa-dec-2-enoyl-ACP:NAD+ oxidoreductase (A-specific) (rxn05444_c0), EC 1.3.1.0
   NADH + H+ + 15-methyl-trans-hexa-dec-2-enoyl-ACP → NAD + 15-methyl-hexa-decanoyl-ACP  (cytosol_0)
   Genes: 6666666.293523.peg.2894 or 6666666.293523.peg.1805

125. 4-methyl-3-oxo-pentanoyl-ACP:NADP+ oxidoreductase (rxn05410_c0), EC 1.1.1.0
   NADPH + H+ + 4-methyl-3-oxo-pentanoyl-ACP ⇌ NADP + 4-methyl-3-hydroxy-pentanoyl-ACP  (cytosol_0)
   Genes: 6666666.293523.peg.2307 or 6666666.293523.peg.2479 or 6666666.293523.peg.473 or 6666666.293523.peg.2749

126. 4-methyl-3-oxo-hexanoyl-ACP:NADP+ oxidoreductase (rxn05360_c0), EC 1.1.1.0
   NADPH + H+ + 4-methyl-3-oxo-hexanoyl-ACP ⇌ NADP + 4-methyl-3-hydroxy-hexanoyl-ACP  (cytosol_0)
   Genes: 6666666.293523.peg.2479 or 6666666.293523.peg.473 or 6666666.293523.peg.2307 or 6666666.293523.peg.2749

127. 4-methyl-3-hydroxy-hexanoyl-ACP hydro-lyase (rxn05361_c0), EC 4.2.1.0
   4-methyl-3-hydroxy-hexanoyl-ACP → H2O + 4-methyl-trans-hex-2-enoyl-ACP  (cytosol_0)

128. 4-methyl-trans-hex-2-enoyl-ACP:NAD+ oxidoreductase (A-specific) (rxn05433_c0), EC 1.3.1.0
   NADH + H+ + 4-methyl-trans-hex-2-enoyl-ACP → NAD + 4-methyl-hexanoyl-ACP  (cytosol_0)
   Genes: 6666666.293523.peg.2894 or 6666666.293523.peg.1805

129. 4-methyl-hexanoyl-ACP:malonyl-[acyl-carrier-protein] C-acyltransferase (decarboxylating) (rxn05363_c0), EC 2.3.1.0
   Malonyl-acyl-carrierprotein- + 4-methyl-hexanoyl-ACP → CO2 + ACP + 6-methyl-3-oxo-octanoyl-ACP  (cytosol_0)
   Genes: (6666666.293523.peg.3938 or 6666666.293523.peg.1926 or 6666666.293523.peg.4031) and (6666666.293523.peg.1196 or 6666666.293523.peg.2747 or 6666666.293523.peg.1561)

130. 6-methyl-3-oxo-octanoyl-ACP:NADP+ oxidoreductase (rxn05364_c0), EC 1.1.1.0
   NADPH + H+ + 6-methyl-3-oxo-octanoyl-ACP ⇌ NADP + 6-methyl-3-hydroxy-octanoyl-ACP  (cytosol_0)
   Genes: 6666666.293523.peg.473 or 6666666.293523.peg.2479 or 6666666.293523.peg.2307 or 6666666.293523.peg.2749

131. 6-methyl-3-hydroxy-octanoyl-ACP hydro-lyase (rxn05365_c0), EC 4.2.1.0
   6-methyl-3-hydroxy-octanoyl-ACP → H2O + 6-methyl-trans-oct-2-enoyl-ACP  (cytosol_0)

132. 6-methyl-trans-oct-2-enoyl-ACP:NAD+ oxidoreductase (A-specific) (rxn05434_c0), EC 1.3.1.0
   NADH + H+ + 6-methyl-trans-oct-2-enoyl-ACP → NAD + 6-methyl-octanoyl-ACP  (cytosol_0)
   Genes: 6666666.293523.peg.2894 or 6666666.293523.peg.1805

133. 6-methyl-octanoyl-ACP:malonyl-[acyl-carrier-protein] C-acyltransferase (decarboxylating) (rxn05367_c0), EC 2.3.1.0
   Malonyl-acyl-carrierprotein- + 6-methyl-octanoyl-ACP → CO2 + ACP + 8-methyl-3-oxo-decanoyl-ACP  (cytosol_0)
   Genes: (6666666.293523.peg.1561 or 6666666.293523.peg.1196 or 6666666.293523.peg.2747) and (6666666.293523.peg.4031 or 6666666.293523.peg.1926 or 6666666.293523.peg.3938)

134. 8-methyl-3-oxo-decanoyl-ACP:NADP+ oxidoreductase (rxn05368_c0), EC 1.1.1.0
   NADPH + H+ + 8-methyl-3-oxo-decanoyl-ACP ⇌ NADP + 8-methyl-3-hydroxy-decanoyl-ACP  (cytosol_0)
   Genes: 6666666.293523.peg.2307 or 6666666.293523.peg.473 or 6666666.293523.peg.2479 or 6666666.293523.peg.2749

135. 8-methyl-3-hydroxy-decanoyl-ACP hydro-lyase (rxn05369_c0), EC 4.2.1.0
   8-methyl-3-hydroxy-decanoyl-ACP → H2O + 8-methyl-trans-dec-2-enoyl-ACP  (cytosol_0)

136. 8-methyl-trans-dec-2-enoyl-ACP:NAD+ oxidoreductase (A-specific) (rxn05435_c0), EC 1.3.1.0
   NADH + H+ + 8-methyl-trans-dec-2-enoyl-ACP → NAD + 8-methyl-decanoyl-ACP  (cytosol_0)
   Genes: 6666666.293523.peg.2894 or 6666666.293523.peg.1805

137. 8-methyl-decanoyl-ACP:malonyl-[acyl-carrier-protein] C-acyltransferase (decarboxylating) (rxn05371_c0), EC 2.3.1.0
   Malonyl-acyl-carrierprotein- + 8-methyl-decanoyl-ACP → CO2 + ACP + 10-methyl-3-oxo-dodecanoyl-ACP  (cytosol_0)
   Genes: (6666666.293523.peg.3938 or 6666666.293523.peg.1926 or 6666666.293523.peg.4031) and (6666666.293523.peg.2747 or 6666666.293523.peg.1196 or 6666666.293523.peg.1561)

138. 10-methyl-3-oxo-dodecanoyl-ACP:NADP+ oxidoreductase (rxn05372_c0), EC 1.1.1.0
   NADPH + H+ + 10-methyl-3-oxo-dodecanoyl-ACP ⇌ NADP + 10-methyl-3-hydroxy-dodecanoyl-ACP  (cytosol_0)
   Genes: 6666666.293523.peg.2307 or 6666666.293523.peg.473 or 6666666.293523.peg.2479 or 6666666.293523.peg.2749

139. 10-methyl-3-hydroxy-dodecanoyl-ACP hydro-lyase (rxn05373_c0), EC 4.2.1.0
   10-methyl-3-hydroxy-dodecanoyl-ACP → H2O + 10-methyl-trans-dodec-2-enoyl-ACP  (cytosol_0)

140. 10-methyl-trans-dodec-2-enoyl-ACP:NAD+ oxidoreductase (A-specific) (rxn05436_c0), EC 1.3.1.0
   NADH + H+ + 10-methyl-trans-dodec-2-enoyl-ACP → NAD + 10-methyl-dodecanoyl-ACP  (cytosol_0)
   Genes: 6666666.293523.peg.1805 or 6666666.293523.peg.2894

141. 10-methyl-dodecanoyl-ACP:malonyl-[acyl-carrier-protein] C-acyltransferase (decarboxylating) (rxn05375_c0), EC 2.3.1.0
   Malonyl-acyl-carrierprotein- + 10-methyl-dodecanoyl-ACP → CO2 + ACP + 12-methyl-3-oxo-tetra-decanoyl-ACP  (cytosol_0)
   Genes: (6666666.293523.peg.3938 or 6666666.293523.peg.1926 or 6666666.293523.peg.4031) and (6666666.293523.peg.1561 or 6666666.293523.peg.2747 or 6666666.293523.peg.1196)

142. 12-methyl-3-oxo-tetra-decanoyl-ACP:NADP+ oxidoreductase (rxn05376_c0), EC 1.1.1.0
   NADPH + H+ + 12-methyl-3-oxo-tetra-decanoyl-ACP ⇌ NADP + 12-methyl-3-hydroxy-tetra-decanoyl-ACP  (cytosol_0)
   Genes: 6666666.293523.peg.2749 or 6666666.293523.peg.2307 or 6666666.293523.peg.473 or 6666666.293523.peg.2479

143. 12-methyl-3-hydroxy-tetra-decanoyl-ACP hydro-lyase (rxn05377_c0), EC 4.2.1.0
   12-methyl-3-hydroxy-tetra-decanoyl-ACP → H2O + 12-methyl-trans-tetra-dec-2-enoyl-ACP  (cytosol_0)

144. 12-methyl-trans-tetra-dec-2-enoyl-ACP:NAD+ oxidoreductase (A-specific) (rxn05437_c0), EC 1.3.1.0
   NADH + H+ + 12-methyl-trans-tetra-dec-2-enoyl-ACP → NAD + 12-methyl-tetra-decanoyl-ACP  (cytosol_0)
   Genes: 6666666.293523.peg.2894 or 6666666.293523.peg.1805

145. 12-methyl-tetra-decanoyl-ACP:malonyl-[acyl-carrier-protein] C-acyltransferase (decarboxylating) (rxn05379_c0), EC 2.3.1.0
   Malonyl-acyl-carrierprotein- + 12-methyl-tetra-decanoyl-ACP → CO2 + ACP + 14-methyl-3-oxo-hexa-decanoyl-ACP  (cytosol_0)
   Genes: (6666666.293523.peg.4031 or 6666666.293523.peg.1926 or 6666666.293523.peg.3938) and (6666666.293523.peg.1561 or 6666666.293523.peg.2747 or 6666666.293523.peg.1196)

146. 14-methyl-3-oxo-hexa-decanoyl-ACP:NADP+ oxidoreductase (rxn05380_c0), EC 1.1.1.0
   NADPH + H+ + 14-methyl-3-oxo-hexa-decanoyl-ACP ⇌ NADP + 14-methyl-3-hydroxy-hexa-decanoyl-ACP  (cytosol_0)
   Genes: 6666666.293523.peg.2307 or 6666666.293523.peg.2479 or 6666666.293523.peg.473 or 6666666.293523.peg.2749

147. 14-methyl-3-hydroxy-hexa-decanoyl-ACP hydro-lyase (rxn05381_c0), EC 4.2.1.0
   14-methyl-3-hydroxy-hexa-decanoyl-ACP → H2O + 14-methyl-trans-hexa-dec-2-enoyl-ACP  (cytosol_0)

148. 14-methyl-trans-hexa-dec-2-enoyl-ACP:NAD+ oxidoreductase (A-specific) (rxn05438_c0), EC 1.3.1.0
   NADH + H+ + 14-methyl-trans-hexa-dec-2-enoyl-ACP → NAD + 14-methyl-hexa-decanoyl-ACP  (cytosol_0)
   Genes: 6666666.293523.peg.1805 or 6666666.293523.peg.2894

149. CDP-diacylglycerol synthetase (n-C14:0) (rxn08307_c0), EC 2.7.7.41
   CTP + 1,2-ditetradecanoyl-sn-glycerol 3-phosphate ⇌ PPi + H+ + CDP-1,2-ditetradecanoylglycerol  (cytosol_0)
   Genes: 6666666.293523.peg.3752

150. Phosphatidylserine syntase (n-C14:0) (rxn09206_c0), EC 2.7.8.8
   L-Serine + CDP-1,2-ditetradecanoylglycerol → CMP + 2 H+ + phosphatidylserine ditetradecanoyl  (cytosol_0)
   Genes: 6666666.293523.peg.4121

151. Phosphatidylserine decarboxylase (n-C14:0) (rxn09198_c0), EC 4.1.1.65
   2 H+ + phosphatidylserine ditetradecanoyl ⇌ CO2 + phosphatidylethanolamine ditetradecanoyl  (cytosol_0)
   Genes: 6666666.293523.peg.4122

152. Phosphatidylglycerol synthase (n-C14:0) (rxn09109_c0), EC 2.7.8.5
   Glycerol-3-phosphate + CDP-1,2-ditetradecanoylglycerol ⇌ CMP + Phosphatidylglycerophosphate ditetradecanoyl  (cytosol_0)
   Genes: 6666666.293523.peg.701 or 6666666.293523.peg.3910

153. myristoyl-1-acylglycerol-3-phosphate O-acyltransferase (rxn10212_c0), EC 2.3.1.51
   H+ + Myristoyl-CoA + 1-tetradecanoyl-sn-glycerol 3-phosphate → CoA + 1,2-ditetradecanoyl-sn-glycerol 3-phosphate  (cytosol_0)
   Genes: 6666666.293523.peg.3882 or 6666666.293523.peg.751

154. Lysophospholipase L1 (2-acylglycerophosphotidate, n-C14:0) (periplasm) (rxn08797_c0), EC 3.1.1.5
   H2O + 1-tetradecanoyl-sn-glycerol 3-phosphate ⇌ H+ + Glycerol-3-phosphate + Myristic acid  (cytosol_0)
   Genes: 6666666.293523.peg.4211

155. Lysophospholipase L2 (2-acylglycerophosphotidate, n-C12:0) (rxn08817_c0), EC 3.1.1.5
   H2O + 2-dodecanoyl-sn-glycerol 3-phosphate ⇌ 2 H+ + Glycerol-3-phosphate + ddca  (cytosol_0)
   Genes: 6666666.293523.peg.4211

156. Lysophospholipase L1 (2-acylglycerophosphotidate, n-C12:0) (periplasm) (rxn08796_c0), EC 3.1.1.5
   H2O + 1-dodecanoyl-sn-glycerol 3-phosphate ⇌ H+ + Glycerol-3-phosphate + ddca  (cytosol_0)
   Genes: 6666666.293523.peg.4211

157. Lysophospholipase L2 (2-acylglycerophosphotidate, n-C18:1) (rxn08823_c0), EC 3.1.1.5
   H2O + 2-octadec-11-enoyl-sn-glycerol 3-phosphate ⇌ 2 H+ + Glycerol-3-phosphate + octadecenoate  (cytosol_0)
   Genes: 6666666.293523.peg.4211

158. Lysophospholipase L1 (2-acylglycerophosphotidate, n-C18:1) (periplasm) (rxn08802_c0), EC 3.1.1.5
   H2O + 1-octadec-11-enoyl-sn-glycerol 3-phosphate ⇌ 2 H+ + Glycerol-3-phosphate + octadecenoate  (cytosol_0)
   Genes: 6666666.293523.peg.4211

159. Lysophospholipase L1 (2-acylglycerophosphotidate, n-C16:0) (periplasm) (rxn08799_c0), EC 3.1.1.5
   H2O + 1-hexadecanoyl-sn-glycerol 3-phosphate ⇌ 2 H+ + Glycerol-3-phosphate + Palmitate  (cytosol_0)
   Genes: 6666666.293523.peg.4211

160. glycerol-3-phosphate acyltransferase (C18:0) (rxn08551_c0), EC 2.3.1.15
   H+ + Glycerol-3-phosphate + Octadecanoyl-ACP → ACP + 1-octadecanoyl-sn-glycerol 3-phosphate  (cytosol_0)
   Genes: 6666666.293523.peg.4185 and 6666666.293523.peg.3939

161. Lysophospholipase L1 (2-acylglycerophosphotidate, n-C18:0) (periplasm) (rxn08801_c0), EC 3.1.1.5
   H2O + 1-octadecanoyl-sn-glycerol 3-phosphate ⇌ H+ + Glycerol-3-phosphate + ocdca  (cytosol_0)
   Genes: 6666666.293523.peg.4211

162. Phosphatidylglycerol synthase (n-C16:0) (rxn09111_c0), EC 2.7.8.5
   Glycerol-3-phosphate + CDP-1,2-dihexadecanoylglycerol ⇌ CMP + Phosphatidylglycerophosphate dihexadecanoyl  (cytosol_0)
   Genes: 6666666.293523.peg.3910 or 6666666.293523.peg.701

163. Phosphatidylglycerol synthase (n-C18:1) (rxn09114_c0), EC 2.7.8.5
   Glycerol-3-phosphate + CDP-1,2-dioctadec-11-enoylglycerol ⇌ CMP + Phosphatidylglycerophosphate dioctadec-11-enoyl  (cytosol_0)
   Genes: 6666666.293523.peg.701 or 6666666.293523.peg.3910

164. Lysophospholipase L2 (2-acylglycerophosphotidate, n-C18:0) (rxn08822_c0), EC 3.1.1.5
   H2O + 2-octadecanoyl-sn-glycerol 3-phosphate ⇌ 2 H+ + Glycerol-3-phosphate + ocdca  (cytosol_0)
   Genes: 6666666.293523.peg.4211

165. Lysophospholipase L2 (2-acylglycerophosphotidate, n-C16:1) (rxn08821_c0), EC 3.1.1.5
   H2O + 2-hexadec-9-enoyl-sn-glycerol 3-phosphate ⇌ 2 H+ + Glycerol-3-phosphate + hexadecenoate  (cytosol_0)
   Genes: 6666666.293523.peg.4211

166. glycerol-3-phosphate acyltransferase (C12:0) (rxn08546_c0), EC 2.3.1.15
   Glycerol-3-phosphate + Dodecanoyl-ACP → ACP + 1-dodecanoyl-sn-glycerol 3-phosphate  (cytosol_0)
   Genes: 6666666.293523.peg.3939 and 6666666.293523.peg.4185

167. 1-tetradecanoyl-sn-glycerol 3-phosphate O-acyltransferase (n-C12:0) (rxn08083_c0), EC 2.3.1.51
   H+ + Dodecanoyl-ACP + 1-dodecanoyl-sn-glycerol 3-phosphate → ACP + 1,2-didodecanoyl-sn-glycerol 3-phosphate  (cytosol_0)
   Genes: 6666666.293523.peg.751 or 6666666.293523.peg.3882

168. CDP-diacylglycerol synthetase (n-C12:0) (rxn08306_c0), EC 2.7.7.41
   CTP + 1,2-didodecanoyl-sn-glycerol 3-phosphate ⇌ PPi + H+ + CDP-1,2-didodecanoylglycerol  (cytosol_0)
   Genes: 6666666.293523.peg.3752

169. Phosphatidylserine syntase (n-C12:0) (rxn09205_c0), EC 2.7.8.8
   L-Serine + CDP-1,2-didodecanoylglycerol → CMP + 2 H+ + phosphatidylserine didodecanoyl  (cytosol_0)
   Genes: 6666666.293523.peg.4121

170. Phosphatidylserine decarboxylase (n-C12:0) (rxn09197_c0), EC 4.1.1.65
   2 H+ + phosphatidylserine didodecanoyl ⇌ CO2 + phosphatidylethanolamine didodecanoyl  (cytosol_0)
   Genes: 6666666.293523.peg.4122

171. Phosphatidylglycerol synthase (n-C12:0) (rxn09108_c0), EC 2.7.8.5
   Glycerol-3-phosphate + CDP-1,2-didodecanoylglycerol ⇌ CMP + Phosphatidylglycerophosphate didodecanoyl  (cytosol_0)
   Genes: 6666666.293523.peg.3910 or 6666666.293523.peg.701

172. glycerol-3-phosphate dehydrogenase (menaquinone-8) (rxn08557_c0), EC 1.1.99.5
   Glycerol-3-phosphate + Menaquinone 8 → Glycerone-phosphate + Menaquinol 8  (cytosol_0)
   Genes: 6666666.293523.peg.1037

173. Glycerone phosphate phosphohydrolase (alkaline optimum) (rxn00743_c0), EC 3.1.3.1, 3.1.3.2
   H2O + Glycerone-phosphate → Phosphate + Glycerone  (cytosol_0)
   Genes: 6666666.293523.peg.2026 or 6666666.293523.peg.3080

174. fumarate reductase (rxn08527_c0), EC 1.3.99.1
   Fumarate + Menaquinol 8 ⇌ Succinate + Menaquinone 8  (cytosol_0)
   Genes: 6666666.293523.peg.3837 or (6666666.293523.peg.3838 and 6666666.293523.peg.3837)

175. fumarate reductase (rxn08528_c0), EC 1.3.99.1
   Fumarate + 2-Demethylmenaquinol 8 ⇌ Succinate + 2-Demethylmenaquinone 8  (cytosol_0)
   Genes: 6666666.293523.peg.3837 or (6666666.293523.peg.3837 and 6666666.293523.peg.3838)

176. quinone reductase (rxn08976_c0), EC 1.6.5.2, 1.6.5.3
   NADH + H+ + 2-Demethylmenaquinone 8 → NAD + 2-Demethylmenaquinol 8  (cytosol_0)
   Genes: 6666666.293523.peg.1124

177. S-adenosylmethione:2-demethylmenaquinone methyltransferase (rxn10094_c0)
   S-Adenosyl-L-methionine + 2-Demethylmenaquinone 8 → S-Adenosyl-homocysteine + H+ + Menaquinone 8  (cytosol_0)
   Genes: 6666666.293523.peg.2345 or 6666666.293523.peg.2569 or 6666666.293523.peg.534

178. S adenosyl L methionine E prop 1 ene 1 2 3 tricarboxylate 2 O methyltransferase (rxn04016_c0), EC 2.1.1.144
   S-Adenosyl-L-methionine + trans-Aconitate ⇌ S-Adenosyl-homocysteine + (E)-3-(Methoxycarbonyl)pent-2-enedioate  (cytosol_0)
   Genes: 6666666.293523.peg.4036

179. S-adenosylmethione:2-demthylmenaquinone methyltransferase (menaquinone 7) (rxn13661_c0)
   S-Adenosyl-homocysteine + H+ + Menaquinone 7 → S-Adenosyl-L-methionine + 2dmmq7  (cytosol_0)

180. Biotin synthase (rxn08180_c0), EC 2.8.1.6
   S-Adenosyl-L-methionine + S + Dethiobiotin → L-Methionine + H+ + BIOT + 5'-Deoxyadenosine  (cytosol_0)
   Genes: 6666666.293523.peg.2316

181. Biotin:apo-[propionyl-CoA:carbon-dioxide ligase (ADP-forming)] (rxn06734_c0), EC 6.3.4.10
   ATP + BIOT + Apo-[propionyl-CoA-carboxylase (ATP-hydrolysing)] ⇌ PPi + AMP + H+ + Holo-[propionyl-CoA-carboxylase (ATP-hydrolysing)]  (cytosol_0)
   Genes: 6666666.293523.peg.3816

182. Biotin-amide amidohydrolase (rxn00794_c0), EC 3.5.1.12
   H2O + Biotin amide ⇌ NH3 + BIOT  (cytosol_0)
   Genes: 6666666.293523.peg.394

183. S-Adenosyl-L-methionine:calmodulin-L-lysine N6-methyltransferase (rxn06570_c0), EC 2.1.1.60
   S-Adenosyl-L-methionine + Calmodulin L-lysine → S-Adenosyl-homocysteine + H+ + Calmodulin N6-methyl-L-lysine  (cytosol_0)
   Genes: 6666666.293523.peg.2951

184. Cobalt precorrin 2 C20 methyltransferase (rxn04046_c0), EC 2.1.1.151
   S-Adenosyl-L-methionine + 2 H+ + Cobalt-precorrin 2 → S-Adenosyl-homocysteine + Cobalt-precorrin 3  (cytosol_0)
   Genes: 6666666.293523.peg.3733

185. 1 4 dihydroxy 2 naphthoate octaprenyltransferase (rxn05267_c0)
   NADH + CO2 + PPi + H+ + 2dmmq7 → NAD + 1-4-Dihydroxy-2-naphthoate + all-trans-Heptaprenyl diphosphate  (cytosol_0)

186. rxn12008 (rxn12008_c0), EC 2.5.1.-
   Isopentenyldiphosphate + all-trans-Heptaprenyl diphosphate → PPi + H+ + Farnesylfarnesylgeraniol  (cytosol_0)

187. NADH dehydrogenase (menaquinone-8 & 0 protons) (rxn08971_c0), EC 1.6.5.3
   NADH + H+ + Menaquinone 8 → NAD + Menaquinol 8  (cytosol_0)
   Genes: 6666666.293523.peg.1124

188. dihydroorotic acid (menaquinone-8) (rxn08336_c0), EC 1.3.3.1
   S-Dihydroorotate + Menaquinone 8 → Orotate + Menaquinol 8  (cytosol_0)
   Genes: 6666666.293523.peg.1143 Closed in the default model.

189. L-Lactate dehydrogenase (menaquinone) (rxn08793_c0), EC 1.1.2.3
   L-Lactate + Menaquinone 8 → Pyruvate + Menaquinol 8  (cytosol_0)
   Genes: 6666666.293523.peg.4106 or 6666666.293523.peg.4059

190. 2-Acetolactate pyruvate-lyase (carboxylating) (rxn02185_c0), EC 2.2.1.6
   TPP + ALCTT ⇌ Pyruvate + 2-Hydroxyethyl-ThPP  (cytosol_0)
   Genes: (6666666.293523.peg.2477 or 6666666.293523.peg.3332) and 6666666.293523.peg.2476

191. 4-hydroxy-tetrahydropicolinate synthase (rxn4337_c0)
   Pyruvate + L-Aspartate4-semialdehyde → (2S,4S)-4-Hydroxy-2,3,4,5-tetrahydrodipicolinate + H2O  (cytosol_0)
   Genes: 6666666.293523.peg.1550

192. 4-hydroxy-tetrahydropicolinate reductase (rxn11718_c0)
   (2S,4S)-4-Hydroxy-2,3,4,5-tetrahydrodipicolinate + NADH + H+ ⇌ H2O + NAD + tetrahydrodipicolinate  (cytosol_0)
   Genes: 6666666.293523.peg.724

193. (S)-2-Aceto-2-hydroxybutanoate pyruvate-lyase (carboxylating) (rxn03194_c0), EC 2.2.1.6
   2-Oxobutyrate + 2-Hydroxyethyl-ThPP ⇌ TPP + 2-Aceto-2-hydroxybutanoate  (cytosol_0)
   Genes: 6666666.293523.peg.2476 and (6666666.293523.peg.2477 or 6666666.293523.peg.3332)

194. Glycolate oxidase (rxn08656_c0)
   Glycolate + Menaquinone 8 → Glyoxalate + Menaquinol 8  (cytosol_0)
   Genes: 6666666.293523.peg.1292 and 6666666.293523.peg.1291 and 6666666.293523.peg.1290

195. aldehyde dehydrogenase (glyoxylate, NAD) (rxn05734_c0)
   H2O + NAD + Glyoxalate ⇌ NADH + 2 H+ + Oxalate  (cytosol_0)
   Genes: 6666666.293523.peg.2092

196. rxn2.6.1.45_c0
   Glyoxalate + L-Serine → Glycine + Hydroxypyruvate  (cytosol_0)
   Genes: 6666666.293523.peg.1662

197. Glycolate oxidase (rxn08657_c0)
   Glycolate + 2-Demethylmenaquinone 8 → Glyoxalate + 2-Demethylmenaquinol 8  (cytosol_0)
   Genes: 6666666.293523.peg.1291 and 6666666.293523.peg.1292 and 6666666.293523.peg.1290

198. Lysophospholipase L2 (2-acylglycerophosphotidate, n-C16:0) (rxn08820_c0), EC 3.1.1.5
   H2O + 2-hexadecanoyl-sn-glycerol 3-phosphate ⇌ 2 H+ + Glycerol-3-phosphate + Palmitate  (cytosol_0)
   Genes: 6666666.293523.peg.4211

199. glycerol-3-phosphate acyltransferase (C14:0) (rxn08547_c0), EC 2.3.1.15
   Glycerol-3-phosphate + Myristoyl-ACP → ACP + 1-tetradecanoyl-sn-glycerol 3-phosphate  (cytosol_0)
   Genes: 6666666.293523.peg.4185 and 6666666.293523.peg.3939

200. glycerol-3-phosphate acyltransferase (C18:1) (rxn08552_c0), EC 2.3.1.15
   2 H+ + Glycerol-3-phosphate + Octadecenoyl-ACP → ACP + 1-octadec-11-enoyl-sn-glycerol 3-phosphate  (cytosol_0)
   Genes: 6666666.293523.peg.4185 and 6666666.293523.peg.3939

201. 1-octadec-7-enoyl-sn-glycerol 3-phosphate O-acyltransferase (n-C18:1) (rxn08089_c0), EC 2.3.1.51
   H+ + Octadecenoyl-ACP + 1-octadec-11-enoyl-sn-glycerol 3-phosphate → ACP + 1,2-dioctadec-11-enoyl-sn-glycerol 3-phosphate  (cytosol_0)
   Genes: 6666666.293523.peg.3882 or 6666666.293523.peg.751

202. CDP-diacylglycerol synthetase (n-C18:1) (rxn08312_c0), EC 2.7.7.41
   CTP + 1,2-dioctadec-11-enoyl-sn-glycerol 3-phosphate ⇌ PPi + H+ + CDP-1,2-dioctadec-11-enoylglycerol  (cytosol_0)
   Genes: 6666666.293523.peg.3752

203. Phosphatidylserine syntase (n-C18:1) (rxn09211_c0), EC 2.7.8.8
   L-Serine + CDP-1,2-dioctadec-11-enoylglycerol → CMP + 2 H+ + phosphatidylserine dioctadec-11-enoyl  (cytosol_0)
   Genes: 6666666.293523.peg.4121

204. Phosphatidylserine decarboxylase (n-C18:1) (rxn09203_c0), EC 4.1.1.65
   2 H+ + phosphatidylserine dioctadec-11-enoyl ⇌ CO2 + phosphatidylethanolamine dioctadec-11-enoyl  (cytosol_0)
   Genes: 6666666.293523.peg.4122

205. Phosphatidylglycerol synthase (n-C14:1) (rxn09110_c0), EC 2.7.8.5
   Glycerol-3-phosphate + CDP-1,2-ditetradec-7-enoylglycerol ⇌ CMP + Phosphatidylglycerophosphate ditetradec-7-enoyl  (cytosol_0)
   Genes: 6666666.293523.peg.3910 or 6666666.293523.peg.701

206. Lysophospholipase L2 (2-acylglycerophosphotidate, n-C14:0) (rxn08818_c0), EC 3.1.1.5
   H2O + 2-tetradecanoyl-sn-glycerol 3-phosphate ⇌ 2 H+ + Glycerol-3-phosphate + Myristic acid  (cytosol_0)
   Genes: 6666666.293523.peg.4211

207. glycerol-3-phosphate acyltransferase (C14:1) (rxn08548_c0), EC 2.3.1.15
   2 H+ + Glycerol-3-phosphate + Tetradecenoyl-ACP → ACP + 1-tetradec-7-enoyl-sn-glycerol 3-phosphate  (cytosol_0)
   Genes: 6666666.293523.peg.4185 and 6666666.293523.peg.3939

208. Lysophospholipase L1 (2-acylglycerophosphotidate, n-C14:1) (periplasm) (rxn08798_c0), EC 3.1.1.5
   H2O + 1-tetradec-7-enoyl-sn-glycerol 3-phosphate → 2 H+ + Glycerol-3-phosphate + tetradecenoate  (cytosol_0)
   Genes: 6666666.293523.peg.4211

209. glycerol 3 phosphate acyl coa acyltransferase 16 0 (rxn10202_c0), EC 2.3.1.15
   H+ + Glycerol-3-phosphate + Palmitoyl-CoA → CoA + 1-hexadecanoyl-sn-glycerol 3-phosphate  (cytosol_0)
   Genes: 6666666.293523.peg.4185 and 6666666.293523.peg.3939

210. 1-hexadecanoyl-sn-glycerol 3-phosphate O-acyltransferase (n-C16:0) (rxn08086_c0), EC 2.3.1.51
   H+ + Palmitoyl-ACP + 1-hexadecanoyl-sn-glycerol 3-phosphate → ACP + 1,2-dihexadecanoyl-sn-glycerol 3-phosphate  (cytosol_0)
   Genes: 6666666.293523.peg.3882 or 6666666.293523.peg.751

211. CDP-diacylglycerol synthetase (n-C16:0) (rxn08309_c0), EC 2.7.7.41
   CTP + 1,2-dihexadecanoyl-sn-glycerol 3-phosphate ⇌ PPi + H+ + CDP-1,2-dihexadecanoylglycerol  (cytosol_0)
   Genes: 6666666.293523.peg.3752

212. Phosphatidylserine syntase (n-C16:0) (rxn09208_c0), EC 2.7.8.8
   L-Serine + CDP-1,2-dihexadecanoylglycerol → CMP + 2 H+ + phosphatidylserine dihexadecanoyl  (cytosol_0)
   Genes: 6666666.293523.peg.4121

213. Phosphatidylserine decarboxylase (n-C16:0) (rxn09200_c0), EC 4.1.1.65
   2 H+ + phosphatidylserine dihexadecanoyl ⇌ CO2 + phosphatidylethanolamine dihexadecanoyl  (cytosol_0)
   Genes: 6666666.293523.peg.4122

214. palmitoyl-1-acylglycerol-3-phosphate O-acyltransferase (rxn10211_c0), EC 2.3.1.51
   Palmitoyl-CoA + 1-hexadecanoyl-sn-glycerol 3-phosphate → CoA + 1,2-dihexadecanoyl-sn-glycerol 3-phosphate  (cytosol_0)
   Genes: 6666666.293523.peg.751 or 6666666.293523.peg.3882

215. glycerol-3-phosphate acyltransferase (C16:1) (rxn08550_c0), EC 2.3.1.15
   2 H+ + Glycerol-3-phosphate + Hexadecenoyl-ACP → ACP + 1-hexadec-9-enoyl-sn-glycerol 3-phosphate  (cytosol_0)
   Genes: 6666666.293523.peg.3939 and 6666666.293523.peg.4185

216. 1-hexadec-7-enoyl-sn-glycerol 3-phosphate O-acyltransferase (n-C16:1) (rxn08087_c0), EC 2.3.1.51
   H+ + Hexadecenoyl-ACP + 1-hexadec-9-enoyl-sn-glycerol 3-phosphate → ACP + 1,2-dihexadec-9-enoyl-sn-glycerol 3-phosphate  (cytosol_0)
   Genes: 6666666.293523.peg.3882 or 6666666.293523.peg.751

217. CDP-diacylglycerol synthetase (n-C16:1) (rxn08310_c0), EC 2.7.7.41
   CTP + 1,2-dihexadec-9-enoyl-sn-glycerol 3-phosphate ⇌ PPi + H+ + CDP-1,2-dihexadec-9-enoylglycerol  (cytosol_0)
   Genes: 6666666.293523.peg.3752

218. Phosphatidylserine syntase (n-C16:1) (rxn09209_c0), EC 2.7.8.8
   L-Serine + CDP-1,2-dihexadec-9-enoylglycerol → CMP + 2 H+ + phosphatidylserine dihexadec-9-enoyl  (cytosol_0)
   Genes: 6666666.293523.peg.4121

219. Phosphatidylserine decarboxylase (n-C16:1) (rxn09201_c0), EC 4.1.1.65
   2 H+ + phosphatidylserine dihexadec-9-enoyl ⇌ CO2 + phosphatidylethanolamine dihexadec-9enoyl  (cytosol_0)
   Genes: 6666666.293523.peg.4122

220. Phosphatidylglycerol synthase (n-C16:1) (rxn09112_c0), EC 2.7.8.5
   Glycerol-3-phosphate + CDP-1,2-dihexadec-9-enoylglycerol ⇌ CMP + Phosphatidylglycerophosphate dihexadec-9-enoyl  (cytosol_0)
   Genes: 6666666.293523.peg.701 or 6666666.293523.peg.3910

221. Lysophospholipase L1 (2-acylglycerophosphotidate, n-C16:1) (periplasm) (rxn08800_c0), EC 3.1.1.5
   H2O + 1-hexadec-9-enoyl-sn-glycerol 3-phosphate ⇌ 2 H+ + Glycerol-3-phosphate + hexadecenoate  (cytosol_0)
   Genes: 6666666.293523.peg.4211

222. glycerol-3-phosphate acyltransferase (C16:0) (rxn08549_c0), EC 2.3.1.15
   2 H+ + Glycerol-3-phosphate + Palmitoyl-ACP → ACP + 1-hexadecanoyl-sn-glycerol 3-phosphate  (cytosol_0)
   Genes: 6666666.293523.peg.4185 and 6666666.293523.peg.3939

223. Lysophospholipase L1 (2-acylglycerophosphoethanolamine, n-C16:1) (periplasm) (rxn08807_c0), EC 3.1.1.5
   H2O + 1-Acyl-sn-glycero-3-phosphoethanolamine hexadec-9-enoyl ⇌ H+ + Glycerophosphoethanolamine + hexadecenoate  (cytosol_0)
   Genes: 6666666.293523.peg.4211

224. Lysophospholipase L2 (2-acylglycerophosphoethanolamine, n-C12:0) (rxn08838_c0), EC 3.1.1.5
   H2O + 2-Acyl-sn-glycero-3-phosphoethanolamine dodecanoyl ⇌ H+ + Glycerophosphoethanolamine + ddca  (cytosol_0)
   Genes: 6666666.293523.peg.4211

225. Lysophospholipase L1 (2-acylglycerophosphoethanolamine, n-C18:1) (periplasm) (rxn08809_c0), EC 3.1.1.5
   H2O + L-2-Lysophosphatidylethanolamine ⇌ H+ + Glycerophosphoethanolamine + octadecenoate  (cytosol_0)
   Genes: 6666666.293523.peg.4211

226. Lysophospholipase L2 (2-acylglycerophosphoethanolamine, n-C16:0) (rxn08841_c0), EC 3.1.1.5
   H2O + 2-Acyl-sn-glycero-3-phosphoethanolamine (n-C16:0) ⇌ H+ + Palmitate + Glycerophosphoethanolamine  (cytosol_0)
   Genes: 6666666.293523.peg.4211

227. Lysophospholipase L1 (2-acylglycerophosphoglycerol, n-C16:0) (periplasm) (rxn08813_c0), EC 3.1.1.5
   H2O + 1-Acyl-sn-glycero-3-phosphoglycerol hexadecanoyl ⇌ H+ + Palmitate + Glycerophosphoglycerol  (cytosol_0)
   Genes: 6666666.293523.peg.4211

228. Lysophospholipase L2 (2-acylglycerophosphoglycerol, n-C16:0) (rxn08848_c0), EC 3.1.1.5
   H2O + 2-Acyl-sn-glycero-3-phosphoglycerol hexadecanoyl ⇌ H+ + Palmitate + Glycerophosphoglycerol  (cytosol_0)
   Genes: 6666666.293523.peg.4211

229. Lysophospholipase L1 (2-acylglycerophosphoethanolamine, n-C16:0) (periplasm) (rxn08806_c0), EC 3.1.1.5
   H2O + 1-Acyl-sn-glycero-3-phosphoethanolamine hexadecanoyl ⇌ H+ + Palmitate + Glycerophosphoethanolamine  (cytosol_0)
   Genes: 6666666.293523.peg.4211

230. Lysophospholipase L2 (2-acylglycerophosphoethanolamine, n-C18:1) (rxn08844_c0), EC 3.1.1.5
   H2O + 2-Acyl-sn-glycero-3-phosphoethanolamine octadec-11-enoyl ⇌ H+ + Glycerophosphoethanolamine + octadecenoate  (cytosol_0)
   Genes: 6666666.293523.peg.4211

231. Lysophospholipase L2 (2-acylglycerophosphoethanolamine, n-C14:0) (rxn08839_c0), EC 3.1.1.5
   H2O + 2-Acyl-sn-glycero-3-phosphoethanolamine tetradecanoyl ⇌ H+ + Glycerophosphoethanolamine + Myristic acid  (cytosol_0)
   Genes: 6666666.293523.peg.4211

232. Lysophospholipase L2 (2-acylglycerophosphoethanolamine, n-C18:0) (rxn08843_c0), EC 3.1.1.5
   H2O + 2-Acyl-sn-glycero-3-phosphoethanolamine (n-C18:0) ⇌ H+ + Glycerophosphoethanolamine + ocdca  (cytosol_0)
   Genes: 6666666.293523.peg.4211

233. Lysophospholipase L1 (2-acylglycerophosphoethanolamine, n-C14:0) (periplasm) (rxn08804_c0), EC 3.1.1.5
   H2O + 1-Acyl-sn-glycero-3-phosphoethanolamine tetradecanoyl ⇌ H+ + Glycerophosphoethanolamine + Myristic acid  (cytosol_0)
   Genes: 6666666.293523.peg.4211

234. Lysophospholipase L1 (2-acylglycerophosphoethanolamine, n-C12:0) (periplasm) (rxn08803_c0), EC 3.1.1.5
   H2O + 1-Acyl-sn-glycero-3-phosphoethanolamine dodecanoyl ⇌ H+ + Glycerophosphoethanolamine + ddca  (cytosol_0)
   Genes: 6666666.293523.peg.4211

235. Lysophospholipase L1 (2-acylglycerophosphoethanolamine, n-C14:1) (periplasm) (rxn08805_c0), EC 3.1.1.5
   H2O + 1-Acyl-sn-glycero-3-phosphoethanolamine tetradec-7-enoyl ⇌ H+ + Glycerophosphoethanolamine + tetradecenoate  (cytosol_0)
   Genes: 6666666.293523.peg.4211

236. Lysophospholipase L2 (2-acylglycerophosphoethanolamine, n-C16:1) (rxn08842_c0), EC 3.1.1.5
   H2O + 2-Acyl-sn-glycero-3-phosphoethanolamine hexadec-9-enoyl ⇌ H+ + Glycerophosphoethanolamine + hexadecenoate  (cytosol_0)
   Genes: 6666666.293523.peg.4211

237. Lysophospholipase L1 (2-acylglycerophosphoglycerol, n-C16:1) (periplasm) (rxn08814_c0), EC 3.1.1.5
   H2O + 1-Acyl-sn-glycero-3-phosphoglycerol hexadec-9-enoyl ⇌ H+ + Glycerophosphoglycerol + hexadecenoate  (cytosol_0)
   Genes: 6666666.293523.peg.4211

238. Glycerophosphodiester phosphodiesterase (Glycerophosphoglycerol) (rxn08669_c0), EC 3.1.4.46
   H2O + Glycerophosphoglycerol → H+ + Glycerol-3-phosphate + Glycerol  (cytosol_0)
   Genes: 6666666.293523.peg.1611

239. Lysophospholipase L2 (2-acylglycerophosphoglycerol, n-C12:0) (rxn08845_c0), EC 3.1.1.5
   H2O + 2-Acyl-sn-glycero-3-phosphoglycerol dodecanoyl ⇌ H+ + ddca + Glycerophosphoglycerol  (cytosol_0)
   Genes: 6666666.293523.peg.4211

240. Lysophospholipase L1 (2-acylglycerophosphoglycerol, n-C12:0) (periplasm) (rxn08810_c0), EC 3.1.1.5
   H2O + 1-Acyl-sn-glycero-3-phosphoglycerol dodecanoyl ⇌ H+ + ddca + Glycerophosphoglycerol  (cytosol_0)
   Genes: 6666666.293523.peg.4211

241. Lysophospholipase L1 (2-acylglycerophosphoglycerol, n-C18:0) (periplasm) (rxn08815_c0), EC 3.1.1.5
   H2O + 1-Acyl-sn-glycero-3-phosphoglycerol octadecanoyl ⇌ H+ + ocdca + Glycerophosphoglycerol  (cytosol_0)
   Genes: 6666666.293523.peg.4211

242. Lysophospholipase L2 (2-acylglycerophosphoglycerol, n-C18:0) (rxn08850_c0), EC 3.1.1.5
   H2O + 2-Acyl-sn-glycero-3-phosphoglycerol octadecanoyl ⇌ H+ + ocdca + Glycerophosphoglycerol  (cytosol_0)
   Genes: 6666666.293523.peg.4211

243. Lysophospholipase L1 (2-acylglycerophosphoglycerol, n-C14:1) (periplasm) (rxn08812_c0), EC 3.1.1.5
   H2O + 1-Acyl-sn-glycero-3-phosphoglycerol tetradec-7-enoyl ⇌ H+ + Glycerophosphoglycerol + tetradecenoate  (cytosol_0)
   Genes: 6666666.293523.peg.4211

244. Lysophospholipase L2 (2-acylglycerophosphoglycerol, n-C14:0) (rxn08846_c0), EC 3.1.1.5
   H2O + 2-Acyl-sn-glycero-3-phosphoglycerol tetradecanoyl ⇌ H+ + Glycerophosphoglycerol + Myristic acid  (cytosol_0)
   Genes: 6666666.293523.peg.4211

245. Lysophospholipase L2 (2-acylglycerophosphoglycerol, n-C18:1) (rxn08851_c0), EC 3.1.1.5
   H2O + 2-Acyl-sn-glycero-3-phosphoglycerol octadec-11-enoyl ⇌ H+ + Glycerophosphoglycerol + octadecenoate  (cytosol_0)
   Genes: 6666666.293523.peg.4211

246. Lysophospholipase L1 (2-acylglycerophosphoglycerol, n-C14:0) (periplasm) (rxn08811_c0), EC 3.1.1.5
   H2O + 1-Acyl-sn-glycero-3-phosphoglycerol tetradecanoyl ⇌ H+ + Glycerophosphoglycerol + Myristic acid  (cytosol_0)
   Genes: 6666666.293523.peg.4211

247. Lysophospholipase L1 (2-acylglycerophosphoglycerol, n-C18:1) (periplasm) (rxn08816_c0), EC 3.1.1.5
   H2O + 1-Acyl-sn-glycero-3-phosphoglycerol octadec-11-enoyl ⇌ H+ + Glycerophosphoglycerol + octadecenoate  (cytosol_0)
   Genes: 6666666.293523.peg.4211

248. Lysophospholipase L2 (2-acylglycerophosphoglycerol, n-C16:1) (rxn08849_c0), EC 3.1.1.5
   H2O + 2-Acyl-sn-glycero-3-phosphoglycerol hexadec-9-enoyl ⇌ H+ + Glycerophosphoglycerol + hexadecenoate  (cytosol_0)
   Genes: 6666666.293523.peg.4211

249. fatty-acid--CoA ligase (hexadecenoate), peroxisomal (rxn09450_c0)
   ATP + CoA + hexadecenoate → PPi + AMP + Hexadecenoyl-CoA  (cytosol_0)
   Genes: 6666666.293523.peg.1174 or 6666666.293523.peg.3439

250. fatty-acid--CoA ligase (octadecenoate) (rxn09448_c0)
   ATP + CoA + octadecenoate → PPi + AMP + Octadecenoyl-CoA  (cytosol_0)
   Genes: 6666666.293523.peg.3439 or 6666666.293523.peg.1174

251. 1-tetradec-7-enoyl-sn-glycerol 3-phosphate O-acyltransferase (n-C14:1) (rxn08085_c0), EC 2.3.1.51
   H+ + Tetradecenoyl-ACP + 1-tetradec-7-enoyl-sn-glycerol 3-phosphate → ACP + 1,2-ditetradec-7-enoyl-sn-glycerol 3-phosphate  (cytosol_0)
   Genes: 6666666.293523.peg.3882 or 6666666.293523.peg.751

252. CDP-diacylglycerol synthetase (n-C14:1) (rxn08308_c0), EC 2.7.7.41
   CTP + 1,2-ditetradec-7-enoyl-sn-glycerol 3-phosphate ⇌ PPi + H+ + CDP-1,2-ditetradec-7-enoylglycerol  (cytosol_0)
   Genes: 6666666.293523.peg.3752

253. Phosphatidylserine syntase (n-C14:1) (rxn09207_c0), EC 2.7.8.8
   L-Serine + CDP-1,2-ditetradec-7-enoylglycerol → CMP + 2 H+ + phosphatidylserine ditetradec-7-enoyl  (cytosol_0)
   Genes: 6666666.293523.peg.4121

254. Phosphatidylserine decarboxylase (n-C14:1) (rxn09199_c0), EC 4.1.1.65
   2 H+ + phosphatidylserine ditetradec-7-enoyl ⇌ CO2 + phosphatidylethanolamine ditetradec-7-enoyl  (cytosol_0)
   Genes: 6666666.293523.peg.4122

255. 1-octadecanoyl-sn-glycerol 3-phosphate O-acyltransferase (n-C18:0) (rxn08088_c0), EC 2.3.1.51
   2 H+ + Octadecanoyl-ACP + 1-octadecanoyl-sn-glycerol 3-phosphate → ACP + 1,2-dioctadecanoyl-sn-glycerol 3-phosphate  (cytosol_0)
   Genes: 6666666.293523.peg.751 or 6666666.293523.peg.3882

256. citrate hydroxymutase (rxn00973_c0), EC 4.2.1.3
   Citrate ⇌ Isocitrate  (cytosol_0)

257. ATP:guanidinoethyyl-methyl-phosphate phosphotransferase (rxn03046_c0), EC 2.7.3.7
   ATP + Guanidinoethyl methyl phosphate ⇌ ADP + H+ + N'-Phosphoguanidinoethyl methyl phosphate  (cytosol_0)
   Genes: 6666666.293523.peg.3913